Generated by homology with MetaCyc database (JunGeng/Microbiota-D3): reductive TCA cycle I
Organism: Roseburia hominis
3 reactions and 4 genes.

1. fumarase;fumarate hydratase;fumarase C;fumarase A;fumarase B, EC 4.2.1.2
   (S)-malate ⇌ fumarate + H2O  (system)
   Genes: WP_014078237.1

2. pyruvate synthase;pyruvate:ferredoxin oxidoreductase;pyruvate ferredoxin oxidoreductase;pyruvate-ferredoxin oxidoreductase, EC 1.2.7.1
   CoA + 2 Oxidized-ferredoxins + pyruvate ⇌ acetyl-CoA + CO2 + H+ + 2 Reduced-ferredoxins  (system)
   Genes: WP_014078284.1 or WP_014079132.1

3. isocitrate dehydrogenase;NADP-dependent isocitrate dehydrogenase;NADP+-dependent isocitrate dehydrogenase, EC 1.1.1.42
   NADP+ + D-threo-isocitrate ⇌ 2-oxoglutarate + CO2 + NADPH  (system)
   Genes: WP_014079725.1